978 (emmaatlls/git_repository_emma): Tyrosine metabolism
Organism: an organism or community that the file does not name
4 reactions and 3 genes.
The model file names no subsystems; reactions are grouped by the subsystem or pathway that their identifiers have in BiGG, VMH, KEGG or MetaCyc, so a group may be only a fragment of its pathway.

- 3-(4-Hydroxyphenyl)pyruvate + O2 -> CO2 + Homogentisate in the cytosol. 4 Hydroxyphenylpyruvateoxygen oxidoreductase (EC 1.13.11.27), encoded by JMOCGI_01352.
- Homogentisate + O2 -> 4 Maleylacetoacetate + H+ in the cytosol. Homogentisateoxygen 1 2 oxidoreductase  decyclizing (EC 1.13.11.5), no gene assigned.
- 4 Maleylacetoacetate -> 4 Fumarylacetoacetate in the cytosol. Maleylacetoacetate isomerase (EC 5.2.1.2), no gene assigned.
- 4 Fumarylacetoacetate + H2O -> Acetoacetate + Fumarate + H+ in the cytosol. Fumarylacetoacetase (EC 3.7.1.2), encoded by JMOCGI_03206 or JMOCGI_03465.

Genes: JMOCGI_01352, JMOCGI_03206, JMOCGI_03465